119856.8 (emmamglass/Bacterial_Pathogens_GENRE_Database): Fructose and mannose metabolism
Organism: Francisella tularensis subsp. tularensis
10 reactions and 12 genes.
The model file names no subsystems; reactions are grouped by the subsystem or pathway that their identifiers have in BiGG, VMH, KEGG or MetaCyc, so a group may be only a fragment of its pathway.
Identifiers like achr:C2U31_26965 are KEGG genes, often of other species, which seem to stand in for this genome's matching genes.

1. L-Fuculose-1-Phosphate Lactaldehyde-Lyase (rxn31851_c), EC 4.1.2.17
   L-Fuculose1-phosphate ⇌ Glycerone-phosphate + L-Lactaldehyde  (cytosol)
   Genes: achr:C2U31_26965

2. D-Fructose 1-phosphate D-glyceraldehyde-3-phosphate-lyase (rxn38459_c), EC 4.1.2.13
   D-fructose-1-phosphate ⇌ Glycerone-phosphate + D-Glyceraldehyde  (cytosol)
   Genes: ftn:FTN_1329

3. beta-D-Fructan fructohydrolase (rxn15088_c), EC 3.2.1.80
   Levan + H2O ⇌ D-Fructose  (cytosol)
   Genes: marf:CJ739_2575

4. Protein-N(pai)-phosphohistidine:sugar N(pai)-phosphotransferase (rxn06348_c), EC 2.7.1.69
   Protein N-pros-phosphohistidine + D-Fructose ⇌ Protein histidine + D-fructose-1-phosphate  (cytosol)
   Genes: aui:APT62_07080

5. ATP:D-fructose 6-phosphotransferase (rxn32658_c), EC 2.7.1.1, 2.7.1.4
   ATP + D-Fructose ⇌ ADP + H+ + 6-O-phosphonato-beta-D-fructofuranose  (cytosol)
   Genes: ftm:FTM_1345

6. D-mannose-6-phosphate aldose-ketose-isomerase (rxn32684_c), EC 5.3.1.8
   D-mannose-6-phosphate ⇌ 6-O-phosphonato-beta-D-fructofuranose  (cytosol)
   Genes: ftn:FTN_0408

7. D-Mannose 6-phosphate 1,6-phosphomutase (rxn32754_c), EC 5.4.2.8
   D-Mannose1-phosphate ⇌ D-mannose-6-phosphate  (cytosol)
   Genes: ftd:AS84_1093

8. Mannose-1-Phosphate Guanylyltransferase (rxn33633_c), EC 2.7.7.13
   GTP + D-Mannose1-phosphate → PPi + GDP-mannose  (cytosol)
   Genes: ftd:AS84_1092 or ful:C4N20_04100

9. GDP-D-mannose 4,6-dehydratase (rxn38114_c), EC 4.2.1.47
   GDP-mannose → GDP-4-dehydro-D-rhamnose + H2O  (cytosol)
   Genes: ftd:AS84_1301 or hty:BN2458_PEG0800

10. GDP-L-fucose synthase (rxn32399_c), EC 1.1.1.271
   NADPH + H+ + GDP-4-dehydro-D-rhamnose ⇌ GDP-L-fucose + NADP  (cytosol)
   Genes: ftd:AS84_1302